Valine, leucine and isoleucine degradation in Achromobacter xylosoxidans
Subsystem of Achromobacter xylosoxidans GCA_034078005.1 (cristalzucsd/Achromobacter_xylosoxidans), a genome-scale metabolic model of Achromobacter xylosoxidans. It holds 3 reactions and 7 genes.
The model file names no subsystems; reactions are grouped by the subsystem or pathway that their identifiers have in BiGG, VMH, KEGG or MetaCyc, so a group may be only a fragment of its pathway.

reaction | equation | compartment | EC | gene rule | PMID
2-oxoisovalerate dehydrogenase (acylating; 4-methyl-2-oxopentaoate) | NAD+ + 4-Methyl-2-oxopentanoate + CoA <-> NADH + CO2 + Isovaleryl-CoA | cytoplasm | 1.2.1, 1.2.1.25 | G_WPQ35536__46__1 [WPQ35536.1] and G_WPQ35538__46__1 [WPQ35538.1] and G_WPQ35535__46__1 [WPQ35535.1] and G_WPQ35536__46__1 [WPQ35536.1] | -
Methylcrotonoyl-CoA carboxylase | ATP + Bicarbonate + 3-Methylbut-2-enoyl-CoA -> H+ + ADP + Phosphate + 3-Methylglutaconyl-CoA | cytoplasm | 6.4.1.4 | G_WPQ33047__46__1 [WPQ33047.1] and G_WPQ33048__46__1 [WPQ33048.1] | -
Methylglutaconyl-CoA hydratase | H2O + 3-Methylglutaconyl-CoA <-> Hydroxymethylglutaryl CoA | cytoplasm | 4.2.1.18 | G_WPQ35384__46__1 [WPQ35384.1] or G_WPQ37840__46__1 [WPQ37840.1] | -

Genes: G_WPQ35536__46__1, G_WPQ35538__46__1, G_WPQ35535__46__1, G_WPQ33047__46__1, G_WPQ33048__46__1, G_WPQ35384__46__1, G_WPQ37840__46__1